One subsystem of Gut microbiome atlas model msp_0189, a genome-scale metabolic model of Blautia sp. CAG:237 (metagenomic species pangenome msp_0189): 164 reactions.
The model file names no subsystems; reactions are grouped by the subsystem or pathway that their identifiers have in BiGG, VMH, KEGG or MetaCyc, so a group may be only a fragment of its pathway.

1. t_Cl
   Cl- [boundary] <=> Cl- [cytosol]

2. t_Sulfate
   Sulfate [boundary] <=> Sulfate [cytosol]

3. t_Cu2+
   Cu2+ [boundary] <=> Cu2+ [cytosol]

4. t_Mg
   Mg [boundary] <=> Mg [cytosol]

5. t_Ca2+
   Ca2+ [boundary] <=> Ca2+ [cytosol]

6. t_NH3
   NH3 [boundary] <=> NH3 [cytosol]

7. t_H2O
   H2O [boundary] <=> H2O [cytosol]

8. t_Biomass
   Biomass [boundary] <=> Biomass [cytosol]

9. t_Butyrate
   Butyrate [boundary] <=> Butyrate [cytosol]

10. t_D-Lactate
   D-Lactate [boundary] <=> D-Lactate [cytosol]

11. t_Ethanol
   Ethanol [boundary] <=> Ethanol [cytosol]

12. t_Formate
   Formate [boundary] <=> Formate [cytosol]

13. t_H2
   H2 [boundary] <=> H2 [cytosol]

14. t_L-Lactate
   L-Lactate [boundary] <=> L-Lactate [cytosol]

15. t_Nitrite
   Nitrite [boundary] <=> Nitrite [cytosol]

16. t_Phosphate
   Phosphate [boundary] <=> Phosphate [cytosol]

17. t_Propionate
   Propionate [boundary] <=> Propionate [cytosol]

18. t_O2
   O2 [boundary] <=> O2 [cytosol]

19. t_D-Glucose
   D-Glucose [boundary] <=> D-Glucose [cytosol]

20. t_CO2
   CO2 [boundary] <=> CO2 [cytosol]

21. t_Acetate
   Acetate [boundary] <=> Acetate [cytosol]

22. t_Succinate
   Succinate [boundary] <=> Succinate [cytosol]

23. t_(S,S)-2,3-Butanediol
   (S,S)-2,3-Butanediol [boundary] <=> (S,S)-2,3-Butanediol [cytosol]

24. t_H2S
   H2S [boundary] <=> H2S [cytosol]

25. t_Fe2
   Fe2+ [boundary] <=> Fe2+ [cytosol]

26. t_fe3
   fe3 [boundary] <=> fe3 [cytosol]

27. t_Acetaldehyde
   Acetaldehyde [boundary] <=> Acetaldehyde [cytosol]

28. t_Adenosine
   Adenosine [boundary] <=> Adenosine [cytosol]

29. t_AMP
   AMP [boundary] <=> AMP [cytosol]

30. t_Amylotriose
   Amylotriose [boundary] <=> Amylotriose [cytosol]

31. t_BIOT
   BIOT [boundary] <=> BIOT [cytosol]

32. t_Choline
   Choline [boundary] <=> Choline [cytosol]

33. t_Cytidine
   Cytidine [boundary] <=> Cytidine [cytosol]

34. t_Cytosine
   Cytosine [boundary] <=> Cytosine [cytosol]

35. t_DAlanine
   D-Alanine [boundary] <=> D-Alanine [cytosol]

36. t_Deoxyadenosine
   Deoxyadenosine [boundary] <=> Deoxyadenosine [cytosol]

37. t_Deoxycytidine
   Deoxycytidine [boundary] <=> Deoxycytidine [cytosol]

38. t_Deoxyguanosine
   Deoxyguanosine [boundary] <=> Deoxyguanosine [cytosol]

39. t_Deoxyinosine
   Deoxyinosine [boundary] <=> Deoxyinosine [cytosol]

40. t_Deoxyuridine
   Deoxyuridine [boundary] <=> Deoxyuridine [cytosol]

41. t_DRibose
   D-Ribose [boundary] <=> D-Ribose [cytosol]

42. t_DSerine
   D-Serine [boundary] <=> D-Serine [cytosol]

43. t_Glycerol
   Glycerol [boundary] <=> Glycerol [cytosol]

44. t_GSH
   GSH [boundary] <=> GSH [cytosol]

45. t_Guanine
   Guanine [boundary] <=> Guanine [cytosol]

46. t_H2S2O3
   H2S2O3 [boundary] <=> H2S2O3 [cytosol]

47. t_Heme
   Heme [boundary] <=> Heme [cytosol]

48. t_Homocysteine
   Homocysteine [boundary] <=> Homocysteine [cytosol]

49. t_HYXN
   HYXN [boundary] <=> HYXN [cytosol]

50. t_Inosine
   Inosine [boundary] <=> Inosine [cytosol]

51. t_LACT
   LACT [boundary] <=> LACT [cytosol]

52. t_LAlanine
   L-Alanine [boundary] <=> L-Alanine [cytosol]

53. t_LArabinose
   L-Arabinose [boundary] <=> L-Arabinose [cytosol]

54. t_LArginine
   L-Arginine [boundary] <=> L-Arginine [cytosol]

55. t_LAsparagine
   L-Asparagine [boundary] <=> L-Asparagine [cytosol]

56. t_LAspartate
   L-Aspartate [boundary] <=> L-Aspartate [cytosol]

57. t_LCysteine
   L-Cysteine [boundary] <=> L-Cysteine [cytosol]

58. t_LGlutamate
   L-Glutamate [boundary] <=> L-Glutamate [cytosol]

59. t_LGlutamine
   L-Glutamine [boundary] <=> L-Glutamine [cytosol]

60. t_LHistidine
   L-Histidine [boundary] <=> L-Histidine [cytosol]

61. t_LInositol
   L-Inositol [boundary] <=> L-Inositol [cytosol]

62. t_LIsoleucine
   L-Isoleucine [boundary] <=> L-Isoleucine [cytosol]

63. t_LLeucine
   L-Leucine [boundary] <=> L-Leucine [cytosol]

64. t_LLysine
   L-Lysine [boundary] <=> L-Lysine [cytosol]

65. t_LMethionine
   L-Methionine [boundary] <=> L-Methionine [cytosol]

66. t_LPhenylalanine
   L-Phenylalanine [boundary] <=> L-Phenylalanine [cytosol]

67. t_LThreonine
   L-Threonine [boundary] <=> L-Threonine [cytosol]

68. t_LTryptophan
   L-Tryptophan [boundary] <=> L-Tryptophan [cytosol]

69. t_LTyrosine
   L-Tyrosine [boundary] <=> L-Tyrosine [cytosol]

70. t_LValine
   L-Valine [boundary] <=> L-Valine [cytosol]

71. t_Maltose
   Maltose [boundary] <=> Maltose [cytosol]

72. t_Niacin
   Niacin [boundary] <=> Niacin [cytosol]

73. t_Ornithine
   Ornithine [boundary] <=> Ornithine [cytosol]

74. t_PPi
   PPi [boundary] <=> PPi [cytosol]

75. t_Pyridoxol
   Pyridoxol [boundary] <=> Pyridoxol [cytosol]

76. t_XAN
   XAN [boundary] <=> XAN [cytosol]

77. t_5Deoxyadenosine
   5'-Deoxyadenosine [boundary] <=> 5'-Deoxyadenosine [cytosol]

78. t_Acetoacetate
   Acetoacetate [boundary] <=> Acetoacetate [cytosol]

79. t_BET
   BET [boundary] <=> BET [cytosol]

80. t_Calomide
   Calomide [boundary] <=> Calomide [cytosol]

81. t_Cbl
   Cbl [boundary] <=> Cbl [cytosol]

82. t_Citrate
   Citrate [boundary] <=> Citrate [cytosol]

83. t_CysGly
   Cys-Gly [boundary] <=> Cys-Gly [cytosol]

84. t_Dulcose
   Dulcose [boundary] <=> Dulcose [cytosol]

85. t_Glycine
   Glycine [boundary] <=> Glycine [cytosol]

86. t_Glycolaldehyde
   Glycolaldehyde [boundary] <=> Glycolaldehyde [cytosol]

87. t_LProline
   L-Proline [boundary] <=> L-Proline [cytosol]

88. t_Maltohexaose
   Maltohexaose [boundary] <=> Maltohexaose [cytosol]

89. t_Methanol
   Methanol [boundary] <=> Methanol [cytosol]

90. t_NAcetylDglucosamine
   N-Acetyl-D-glucosamine [boundary] <=> N-Acetyl-D-glucosamine [cytosol]

91. t_PM
   PM [boundary] <=> PM [cytosol]

92. t_Putrescine
   Putrescine [boundary] <=> Putrescine [cytosol]

93. t_Pyridoxal
   Pyridoxal [boundary] <=> Pyridoxal [cytosol]

94. t_Riboflavin
   Riboflavin [boundary] <=> Riboflavin [cytosol]

95. t_Sorbitol
   Sorbitol [boundary] <=> Sorbitol [cytosol]

96. t_Spermidine
   Spermidine [boundary] <=> Spermidine [cytosol]

97. t_Sucrose
   Sucrose [boundary] <=> Sucrose [cytosol]

98. t_Taurine
   Taurine [boundary] <=> Taurine [cytosol]

99. t_Thiamin
   Thiamin [boundary] <=> Thiamin [cytosol]

100. t_Thymidine
   Thymidine [boundary] <=> Thymidine [cytosol]

101. t_Thyminose
   Thyminose [boundary] <=> Thyminose [cytosol]

102. t_Uracil
   Uracil [boundary] <=> Uracil [cytosol]

103. t_Uridine
   Uridine [boundary] <=> Uridine [cytosol]

104. t_Mn2+
   Mn2+ [boundary] <=> Mn2+ [cytosol]

105. t_Formaldehyde
   Formaldehyde [boundary] <=> Formaldehyde [cytosol]

106. t_Fumarate
   Fumarate [boundary] <=> Fumarate [cytosol]

107. t_Oxidized glutathione
   Oxidized glutathione [boundary] <=> Oxidized glutathione [cytosol]

108. t_Adenine
   Adenine [boundary] <=> Adenine [cytosol]

109. t_Nicotinamide
   Nicotinamide [boundary] <=> Nicotinamide [cytosol]

110. t_Co2+
   Co2+ [boundary] <=> Co2+ [cytosol]

111. t_D-Arabinose
   D-Arabinose [boundary] <=> D-Arabinose [cytosol]

112. t_D-Glutamate
   D-Glutamate [boundary] <=> D-Glutamate [cytosol]

113. t_Chorismate
   Chorismate [boundary] <=> Chorismate [cytosol]

114. t_Folate
   Folate [boundary] <=> Folate [cytosol]

115. t_N-Acetyl-D-mannosamine
   N-Acetyl-D-mannosamine [boundary] <=> N-Acetyl-D-mannosamine [cytosol]

116. t_Siroheme
   Siroheme [boundary] <=> Siroheme [cytosol]

117. t_Selenate
   Selenate [boundary] <=> Selenate [cytosol]

118. t_Menaquinone 7
   Menaquinone 7 [boundary] <=> Menaquinone 7 [cytosol]

119. NADH dehydrogenase (menaquinone-7 & 4 protons), EC 1.6.5.3
   NADH [cytosol] + 5 H+ [cytosol] + Menaquinone 7 [cytosol] => NAD [cytosol] + mql7 [cytosol] + 4 H+ [extracellularC]

120. NADH dehydrogenase (Menaquinone 7 & 2 protons)
   NADH [cytosol] + 3 H+ [cytosol] + Menaquinone 7 [cytosol] => NAD [cytosol] + mql7 [cytosol] + 2 H+ [extracellularC]

121. t_2-Demethylmenaquinone 8
   2-Demethylmenaquinone 8 [boundary] <=> 2-Demethylmenaquinone 8 [cytosol]

122. NADH dehydrogenase (demethylmenaquinone-8 & 3 protons) (periplasm), EC 1.6.5.3
   NADH [cytosol] + 2-Demethylmenaquinone 8 [cytosol] + H+ [extracellularC] => NAD [cytosol] + 2-Demethylmenaquinol 8 [cytosol]

123. NADH dehydrogenase (demethylmenaquinone-8 & 2.8 protons), EC 1.6.5.3
   NADH [cytosol] + 3.8 H+ [cytosol] + 2-Demethylmenaquinone 8 [cytosol] => NAD [cytosol] + 2-Demethylmenaquinol 8 [cytosol] + 2.8 H+ [extracellularC]

124. t_Menaquinone 8
   Menaquinone 8 [boundary] <=> Menaquinone 8 [cytosol]

125. NADH dehydrogenase (menaquinone-8 & 3 protons) (periplasm), EC 1.6.5.3
   NADH [cytosol] + 4 H+ [cytosol] + Menaquinone 8 [cytosol] => NAD [cytosol] + Menaquinol 8 [cytosol] + 3 H+ [extracellularC]

126. NADH dehydrogenase (menaquinone-8 & 2 protons), EC 1.6.5.3
   NADH [cytosol] + 3 H+ [cytosol] + Menaquinone 8 [cytosol] => NAD [cytosol] + Menaquinol 8 [cytosol] + 2 H+ [extracellularC]

127. t_Ubiquinone-8
   Ubiquinone-8 [boundary] <=> Ubiquinone-8 [cytosol]

128. t_2-Oxobutyrate
   2-Oxobutyrate [boundary] <=> 2-Oxobutyrate [cytosol]

129. t_3MOP
   3MOP [boundary] <=> 3MOP [cytosol]

130. t_ABEE
   ABEE [boundary] <=> ABEE [cytosol]

131. t_Neu5Ac
   Neu5Ac [boundary] <=> Neu5Ac [cytosol]

132. t_Glycerol-3-phosphate
   Glycerol-3-phosphate [boundary] <=> Glycerol-3-phosphate [cytosol]

133. t_H+
   H+ [boundary] <=> H+ [cytosol]

134. t_indol
   indol [boundary] <=> indol [cytosol]

135. t_Nicotinamide ribonucleotide
   Nicotinamide ribonucleotide [boundary] <=> Nicotinamide ribonucleotide [cytosol]

136. t_PAN
   PAN [boundary] <=> PAN [cytosol]

137. t_Pyridoxal phosphate
   Pyridoxal phosphate [boundary] <=> Pyridoxal phosphate [cytosol]

138. t_Zn2+
   Zn2+ [boundary] <=> Zn2+ [cytosol]

139. t_1,2-Diacyl-sn-glycerol dioctadecanoyl
   1,2-Diacyl-sn-glycerol dioctadecanoyl [boundary] <=> 1,2-Diacyl-sn-glycerol dioctadecanoyl [cytosol]

140. t_meso-2,6-Diaminopimelate
   meso-2,6-Diaminopimelate [boundary] <=> meso-2,6-Diaminopimelate [cytosol]

141. t_L-Serine
   L-Serine [boundary] <=> L-Serine [cytosol]

142. t_D-Fructose
   D-Fructose [boundary] <=> D-Fructose [cytosol]

143. t_D-Mannose
   D-Mannose [boundary] <=> D-Mannose [cytosol]

144. t_Oxalate
   Oxalate [boundary] <=> Oxalate [cytosol]

145. t_D-Mannitol
   D-Mannitol [boundary] <=> D-Mannitol [cytosol]

146. t_beta D-Galactose
   beta D-Galactose [boundary] <=> beta D-Galactose [cytosol]

147. t_L-Fucose
   L-Fucose [boundary] <=> L-Fucose [cytosol]

148. t_Arabinan
   Arabinan [boundary] <=> Arabinan [cytosol]

149. t_Starch
   Starch [boundary] <=> Starch [cytosol]

150. t_octanoate
   octanoate [boundary] <=> octanoate [cytosol]

151. t_Melibiose
   Melibiose [boundary] <=> Melibiose [cytosol]

152. t_Linolenate
   Linolenate [boundary] <=> Linolenate [cytosol]

153. t_Amylose
   Amylose [boundary] <=> Amylose [cytosol]

154. t_Linoleate
   Linoleate [boundary] <=> Linoleate [cytosol]

155. t_Raffinose_Melitose
   Melitose [boundary] <=> Melitose [cytosol]

156. t_Isovaleric_acid
   Isovaleric acid [boundary] <=> Isovaleric acid [cytosol]

157. t_H2O2
   H2O2 [boundary] <=> H2O2 [cytosol]

158. NADH dehydrogenase (ubiquinone-8 & 3 protons) (periplasm), EC 1.6.5.3
   NADH [cytosol] + 4 H+ [cytosol] + Ubiquinone-8 [cytosol] => NAD [cytosol] + Ubiquinol-8 [cytosol] + 3 H+ [extracellularC]

159. NADH:ubiquinone oxidoreductase, EC 1.6.5.3, 1.6.99.3
   QH2 [cytosol] => Q [cytosol] + 2 H+ [extracellularC]

160. NADH dehydrogenase (ubiquinone-8 & 4 protons), EC 1.6.5.3
   NADH [cytosol] + 5 H+ [cytosol] + Ubiquinone-8 [cytosol] => NAD [cytosol] + Ubiquinol-8 [cytosol] + 4 H+ [extracellularC]

161. NADH dehydrogenase (methylmenaquinone-7 & 4 protons), EC 1.6.5.3
   NADH [cytosol] + 5 H+ [cytosol] + methylmenaquinone 7 [cytosol] => NAD [cytosol] + methymenaquinol 7 [cytosol] + 4 H+ [extracellularC]

162. NADH dehydrogenase (ubiquinone-8 & 3.5 protons), EC 1.6.5.3
   NADH [cytosol] + 4.5 H+ [cytosol] + Ubiquinone-8 [cytosol] => NAD [cytosol] + Ubiquinol-8 [cytosol] + 3.5 H+ [extracellularC]

163. t_Sulfite
   Sulfite [boundary] <=> Sulfite [cytosol]

164. t_Nitrogen
   N2 [boundary] <=> N2 [cytosol]

Subsystem: Transport